AGORA2 Escherichia coli str K 12 substr DH10B: Glycine, serine, alanine, and threonine metabolism
Organism: Escherichia coli str K 12 substr DH10B
21 reactions and 24 genes.

reaction | equation | compartment | EC | gene rule | PMID
Aminoacetone:Oxygen Oxidoreductase (Deaminating) (Flavin-Containing) | ammonioacetone + H2O + O2 => Hydrogen peroxide + methylglyoxal + Ammonium | cytosol | 1.4.3.21, 1.4.3.4, 1.4.3.6 | ECDH10B_RS07770 | -
aspartate kinase, irreversible | L-aspartate + ATP => 4-Phospho-L-aspartate + ADP | cytosol | - | 316385.7.1.peg or 316385.7.4163.peg or 316385.7.4240.peg | -
aspartate-semialdehyde dehydrogenase | L-Aspartate 4-semialdehyde + NADP+ + phosphate <=> 4-Phospho-L-aspartate + H+ + NADPH | cytosol | 1.2.1.11 | 316385.7.3633_2.peg | -
choline dehydrogenase | Choline + NAD+ => betaine aldehyde + H+ + NADH | cytosol | 1.1.1.-, 1.1.1.1 | ECDH10B_RS01520 | -
betaine-aldehyde dehydrogenase | betaine aldehyde + H2O + NAD+ => glycine betaine + 2 H+ + NADH | cytosol | 1.2.1.8 | ECDH10B_RS01525 | -
betaine-aldehyde dehydrogenase | betaine aldehyde + H2O + NADP+ => glycine betaine + 2 H+ + NADPH | cytosol | 1.2.1.8 | ECDH10B_RS01525 | -
homoserine dehydrogenase (NADH) | L-homoserine + NAD+ <=> L-Aspartate 4-semialdehyde + H+ + NADH | cytosol | 1.1.1.3 | 316385.7.1_1.peg or 316385.7.4163_1.peg | -
homoserine dehydrogenase (NADPH) | L-homoserine + NADP+ <=> L-Aspartate 4-semialdehyde + H+ + NADPH | cytosol | 1.1.1.3 | 316385.7.1.peg or 316385.7.4163.peg | -
homoserine kinase | ATP + L-homoserine => ADP + H+ + O-phosphonato-L-homoserine(2-) | cytosol | 2.7.1.39 | 316385.7.2_6.peg | -
Threonine Synthase | H2O + O-phosphonato-L-homoserine(2-) => phosphate + L-threonine | cytosol | 4.2.3.1 | 316385.7.3.peg | -
Threonine aldolase | L-threonine => Acetaldehyde + Glycine | cytosol | - | 316385.7.950.peg | -
glycine-cleavage complex | Glycine + H+ + Lipoylprotein => S-Aminomethyldihydrolipoylprotein + CO2 | cytosol | 1.4.4.2 | ECDH10B_RS15620 | -
glycine cleavage complex | S-Aminomethyldihydrolipoylprotein + 5,6,7,8-Tetrahydrofolate => Dihydrolipolprotein + 5,10-Methylenetetrahydrofolate + Ammonium | cytosol | 2.1.2.10 | ECDH10B_RS15625 and ECDH10B_RS15630 | -
glycine-cleavage complex | Dihydrolipolprotein + NAD+ => H+ + Lipoylprotein + NADH | cytosol | 1.8.1.4 | ECDH10B_RS00485 or (ECDH10B_RS15625 and ECDH10B_RS15620) or (unknown gene and ECDH10B_RS15625 and unknown gene) | -
Glycine Hydroxymethyltransferase, Reversible | L-serine + 5,6,7,8-Tetrahydrofolate <=> Glycine + H2O + 5,10-Methylenetetrahydrofolate | cytosol | 2.1.2.1 | 316385.7.2747.peg | -
glycine C-acetyltransferase | Acetyl-CoA + Glycine <=> L-2-amino-3-oxobutanoic acid + CoA | cytosol | 2.3.1.29 | 316385.7.3837_4.peg | -
L-threonine dehydrogenase | NAD+ + L-threonine => L-2-amino-3-oxobutanoic acid + H+ + NADH | cytosol | 1.1.1.103 | 316385.7.3836.peg | -
L-Threonine Deaminase | L-threonine => 2-Oxobutanoate + Ammonium | cytosol | 4.3.1.19 | 316385.7.3315_2.peg or 316385.7.3990_3.peg | -
Phosphoserine Transaminase | 3-phosphonatooxypyruvate(3-) + L-glutamate => 2-Oxoglutarate + O-Phospho-L-serine | cytosol | 2.6.1.52 | 316385.7.988_2.peg | -
Phosphoserine Phosphatase (L-Serine) | H2O + O-Phospho-L-serine => phosphate + L-serine | cytosol | 3.1.3.3 | 316385.7.4593_4.peg | -
d_Serine deaminase | D-serine => Ammonium + Pyruvate | cytosol | 4.3.1.18 | ECDH10B_RS12855 | -

Genes: ECDH10B_RS07770, 316385.7.3633_2.peg, 316385.7.1.peg, 316385.7.4163.peg, 316385.7.4240.peg, ECDH10B_RS01525, ECDH10B_RS01520, ECDH10B_RS15620, ECDH10B_RS15625, ECDH10B_RS15630, ECDH10B_RS00485, 316385.7.2747.peg, 316385.7.3837_4.peg, 316385.7.1_1.peg, 316385.7.4163_1.peg, 316385.7.2_6.peg, 316385.7.988_2.peg, 316385.7.4593_4.peg, ECDH10B_RS12855, 316385.7.950.peg, 316385.7.3836.peg, 316385.7.3315_2.peg, 316385.7.3990_3.peg, 316385.7.3.peg